Organism: Bos taurus
Category: Metabolite Pathway / Metabolic
Propagated by homology from SMP0041898

## Summary
A triglyceride (TG, triacylglycerol, TAG, or triacylglyceride) is an ester derived from glycerol and three fatty acids. Triglycerides are the main constituents of body fat in humans and other animals, as well as vegetable fat. They are also present in the blood to enable the bidirectional transference of adipose fat and blood glucose from the liver, and are a major component of human skin oils. (Wikipedia) De novo biosynthesis of triglycerides is also known as the phosphatidic acid pathway, and it is mainly associated with the liver and adipose tissue. All membrane-localized enzymes are coloured dark green in the image. First, dihydroxyacetone phosphate (or glycerone phosphate) from glycolysis is used by the cytosolic enzyme glycerol-3-phosphate dehydrogenase [NAD(+)] to synthesize sn-glycerol 3-phosphate. Second, the mitochondrial outer membrane enzyme glycerol-3-phosphate acyltransferase esterifies an acyl-group to the sn-1 position of sn-glycerol 3-phosphate to form 1-acyl-sn-glycerol 3-phosphate (lysophosphatidic acid or LPA). The next three steps are localized to the endoplasmic reticulum membrane. The enzyme 1-acyl-sn-glycerol-3-phosphate acyltransferase converts LPA into phosphatidic acid (1,2-diacyl-sn-glycerol 3-phosphate) by esterifying an acyl-group to the sn-2 position of the glycerol backbone. Next, magnesium-dependent phosphatidate phosphatase catalyzes the conversion of phosphatidic acid into diacylglycerol. Last, the enzyme diacylglycerol O-acyltransferase synthesizes triacylglycerol from diacylglycerol and a fatty acyl-CoA.

## Proteins
Glycerol-3-phosphate dehydrogenase [NAD(+)], cytoplasmic (GPD1, Q5EA88)

## Metabolites
Coenzyme A; Decanoyl-CoA; DG(i-22:0/22:0/0:0); Dihydroxyacetone phosphate; Docosanoyl-CoA; Glycerol 3-phosphate; Hydrogen Ion; Isodocosanoyl-CoA; LysoPA(i-22:0/0:0); NAD; NADH; PA(i-22:0/22:0); Phosphate; TG(i-22:0/22:0/10:0); Water

## Reactions among these elements
1. Dihydroxyacetone phosphate + NADH => Glycerol 3-phosphate + NAD; catalyst: Glycerol-3-phosphate dehydrogenase [NAD(+)], cytoplasmic (GPD1)
2. Isodocosanoyl-CoA + Glycerol 3-phosphate => Coenzyme A + LysoPA(i-22:0/0:0); catalyst: Glycerol-3-phosphate acyltransferase (GNPAT)
3. LysoPA(i-22:0/0:0) + Docosanoyl-CoA => Coenzyme A + PA(i-22:0/22:0); catalyst: 1-Acyl-sn-glycerol-3-phosphate acyltransferase
4. PA(i-22:0/22:0) + Water => DG(i-22:0/22:0/0:0) + Phosphate; catalyst: Phosphatidate phosphatase
5. DG(i-22:0/22:0/0:0) + Decanoyl-CoA => TG(i-22:0/22:0/10:0) + Coenzyme A; catalyst: Diacylglycerol O-acyltransferase

## References
PMID 16305752, PMID 16276094, PMID 11860120, PMID 19393038, PMID 11827942, PMID 12077321

Pathway: De Novo Triacylglycerol Biosynthesis TG(i-22:0/22:0/10:0) (SMP0165253, PW166922)